P2_G8 (Mvgnu/glyclact): Valine, leucine, and isoleucine metabolism
Organism: an organism or community that the file does not name
21 reactions and 16 genes.
The model file names no subsystems; reactions are grouped by the subsystem or pathway that their identifiers have in BiGG, VMH, KEGG or MetaCyc, so a group may be only a fragment of its pathway.

- L-Alanine + (S)-Methylmalonate semialdehyde <-> L-3-Amino-isobutanoate + Pyruvate in the cytosol. L 3 aminoisobutyrate transaminase, no gene assigned.
- 2-Oxobutanoate + H+ + Pyruvate -> (S)-2-Aceto-2-hydroxybutanoate + CO2 in the cytosol. 2-aceto-2-hydroxybutanoate synthase (EC 2.2.1.6), encoded by MBJDDIIC_01859 or MBJDDIIC_01860 or (MBJDDIIC_01859 and MBJDDIIC_01860).
- (S)-2-Aceto-2-hydroxybutanoate + H+ + NADPH <-> (R)-2,3-Dihydroxy-3-methylpentanoate + NADP+ in the cytosol. Ketol-acid reductoisomerase (2-Acetolactate) (EC 1.1.1.86), encoded by MBJDDIIC_01858.
- (R)-2,3-Dihydroxy-3-methylpentanoate -> (S)-3-Methyl-2-oxopentanoate + H2O in the cytosol. Dihydroxy-acid dehydratase (2,3-dihydroxy-3-methylpentanoate) (EC 4.2.1.9), encoded by MBJDDIIC_01861.
- 2-Oxoglutarate + L-Isoleucine <-> (S)-3-Methyl-2-oxopentanoate + L-Glutamate in the cytosol. Isoleucine transaminase (EC 2.6.1.42), encoded by MBJDDIIC_01837 or MBJDDIIC_02862.
- 2-Oxoglutarate + L-Leucine <-> 4-Methyl-2-oxopentanoate + L-Glutamate in the cytosol. Leucine transaminase (EC 2.6.1.42, 2.6.1.6, 2.6.1.67), encoded by MBJDDIIC_01837 or MBJDDIIC_02862.
- 2-Oxoglutarate + L-Valine <-> 3-Methyl-2-oxobutanoate + L-Glutamate in the cytosol. Valine transaminase (EC 2.6.1.42, 2.6.1.6), encoded by MBJDDIIC_01837 or MBJDDIIC_02862.
- 3-Methyl-2-oxobutanoate + Acetyl-CoA + H2O -> 3-Carboxy-3-hydroxy-4-methylpentanoate + CoA + H+ in the cytosol. 2-isopropylmalate synthase (EC 2.3.3.13), encoded by MBJDDIIC_02813.
- 2-Isopropylmaleate + H2O <-> 3-Carboxy-3-hydroxy-4-methylpentanoate in the cytosol. 2-isopropylmalate hydratase (EC 4.2.1.33), encoded by MBJDDIIC_02812 or (MBJDDIIC_02811 and MBJDDIIC_02812).
- 3-Methyl-2-oxobutanoate + L-Alanine <-> Pyruvate + L-Valine in the cytosol. Valine-pyruvate aminotransferase (EC 2.6.1.66), encoded by MBJDDIIC_02103.
- H+ + 2 Pyruvate -> (S)-2-Acetolactate + CO2 in the cytosol. Acetolactate synthase (EC 2.2.1.6), encoded by MBJDDIIC_01859 or MBJDDIIC_01860 or (MBJDDIIC_01859 and MBJDDIIC_01860).
- (R)-2,3-Dihydroxy-3-methylbutanoate + NADP+ <-> (S)-2-Acetolactate + H+ + NADPH in the cytosol. Ketol-acid reductoisomerase (2,3-dihydroxy-3-methylbutanoate) (EC 1.1.1.383, 1.1.1.86), encoded by MBJDDIIC_01858.
- (S)-3-Hydroxyisobutyryl-CoA + H2O -> 3-Hydroxy-2-methylpropanoate + CoA + H+ in the cytosol. 3-hydroxyisobutyryl-CoA hydrolase (EC 3.1.2.4), no gene assigned.
- 2 Isobutyryl-CoA + O2 -> 2 2-Methylprop-2-enoyl-CoA + 2 H2O in the cytosol. Acyl CoA dehydrogenase  isobutyryl CoA (EC 1.3.99.2), encoded by MBJDDIIC_01217 or MBJDDIIC_01654.
- (R)-2,3-Dihydroxy-3-methylbutanoate -> 3-Methyl-2-oxobutanoate + H2O in the cytosol. Dihydroxy-acid dehydratase (2,3-dihydroxy-3-methylbutanoate) (EC 4.2.1.9), encoded by MBJDDIIC_01861.
- 3-Carboxy-2-hydroxy-4-methylpentanoate + NAD+ -> 3-Carboxy-4-methyl-2-oxopentanoate + H+ + NADH in the cytosol. 3-isopropylmalate dehydrogenase (EC 1.1.1.85), encoded by MBJDDIIC_02810.
- 3-Carboxy-4-methyl-2-oxopentanoate + H+ -> 4-Methyl-2-oxopentanoate + CO2 in the cytosol. 2-Oxo-4-methyl-3-carboxypentanoate decarboxylation (EC 1.1.1.85), encoded by MBJDDIIC_02810 (can also be spontaneous).
- 3-Carboxy-2-hydroxy-4-methylpentanoate <-> 2-Isopropylmaleate + H2O in the cytosol. 3-isopropylmalate dehydratase (EC 4.2.1.33), encoded by MBJDDIIC_02812 or (MBJDDIIC_02811 and MBJDDIIC_02812).
- FAD + 2-methylbutanoyl-CoA -> Trans-2-Methylbut-2-enoyl-CoA + FADH2 + 4 H+ in the cytosol. MB2CFO, encoded by MBJDDIIC_02658.
- 2-Methyl-3-oxopropanoate + CoA + NAD+ -> CO2 + NADH + Propanoyl-CoA in the cytosol. Methylmalonate semialdehyde dehydrogenase (EC 1.2.1.27), no gene assigned.
- L-Threonine -> 2-Oxobutanoate + Ammonium in the cytosol. L-threonine deaminase (EC 4.3.1.19), encoded by MBJDDIIC_01856 or MBJDDIIC_02975.

Genes: MBJDDIIC_01859, MBJDDIIC_01860, MBJDDIIC_01217, MBJDDIIC_01654, MBJDDIIC_01861, MBJDDIIC_01837, MBJDDIIC_02862, MBJDDIIC_02810, MBJDDIIC_02812, MBJDDIIC_02811, MBJDDIIC_02813, MBJDDIIC_01858, MBJDDIIC_02658, MBJDDIIC_01856, MBJDDIIC_02975, MBJDDIIC_02103